One subsystem of AGORA 1.03 Streptococcus salivarius JIM8777, a genome-scale metabolic model of Streptococcus salivarius JIM8777: 6 reactions and 7 genes.

reaction | equation | compartment | EC | gene rule | PMID
2-dehydro-3-deoxy-6-phosphogalactonate aldolase | 2-Dehydro-3-deoxy-D-galactonate 6-phosphate <=> Glyceraldehyde 3-phosphate + pyruvate | cytosol | 4.1.2.21, 4.1.2.55 | g.26457.CDS.1186 | -
UTP-Glucose-1-Phosphate Uridylyltransferase | D-Glucose 1-phosphate + H+ + UTP <=> Diphosphate + UDPglucose | cytosol | - | g.26457.CDS.1584 | -
UDPglucose 4-Epimerase | UDPglucose <=> UDP-D-galactose(2-) | cytosol | 5.1.3.2 | g.26457.CDS.762 or g.26457.CDS.1279 | -
Galactose-1-Phosphate Uridylyltransferase | (2R,3R,4S,5R,6R)-3,4,5-trihydroxy-6-(hydroxymethyl)oxan-2-yl phosphate + H+ + UTP <=> Diphosphate + UDP-D-galactose(2-) | cytosol | 2.7.7.10, 2.7.7.64 | g.26457.CDS.1305 | -
b-galactosidase | H2O + Lactose => D-Galactose + D-glucose | cytosol | 3.2.1.108, 3.2.1.23 | g.26457.CDS.1806 or g.26457.CDS.1806 | -
Galactokinase | ATP + D-Galactose => ADP + (2R,3R,4S,5R,6R)-3,4,5-trihydroxy-6-(hydroxymethyl)oxan-2-yl phosphate + H+ | cytosol | - | g.26457.CDS.1445 | -

Genes: g.26457.CDS.1186, g.26457.CDS.1445, g.26457.CDS.1305, g.26457.CDS.1584, g.26457.CDS.1806, g.26457.CDS.762, g.26457.CDS.1279

Subsystem: Galactose metabolism